Pentose and glucuronate interconversions in Acinetobacter baumannii SDF
Subsystem of AGORA2 Acinetobacter baumannii SDF, a genome-scale metabolic model of Acinetobacter baumannii SDF, version 2.01. It holds 3 reactions and 3 genes.

1. 2,5-dioxopentanoate:NADP+ 5-oxidoreductase (25DOPOX), EC 1.2.1.3, 1.2.1.26
   2,5-Dioxopentanoate + Water + Nicotinamide adenine dinucleotide phosphate <=> 2-Oxoglutarate + 2 proton + Nicotinamide adenine dinucleotide phosphate - reduced  (cytosol)
   Genes: Acinetobacter_baumannii_SDF__.RAST.CDS.1347
   MetaNetX MNXR5727

2. arabinose-5-phosphate isomerase (A5PISO), EC 5.3.1.13
   D-ribulose 5-phosphate(2-) <=> D-Arabinose 5-phosphate  (cytosol)
   Genes: Acinetobacter_baumannii_SDF__.RAST.CDS.2238
   MetaNetX MNXR300

3. L-ribulose-5-phosphate 3-epimerase (RB5PE), EC 5.1.3.22, 5.-.-.-
   L-Ribulose 5-phosphate <=> L-Xylulose 5-phosphate  (cytosol)
   Genes: 509170.6.2669_38.peg
   MetaNetX MNXR5347